AGORA2 Staphylococcus aureus M0150: Pentose and glucuronate interconversions
Organism: Staphylococcus aureus M0150
3 reactions and 3 genes.

reaction | equation | compartment | EC | gene rule | PMID
L-arabinitol:NADP oxidoreductase | L-arabinitol + Nicotinamide adenine dinucleotide phosphate ⇌ L-arabinose + proton + Nicotinamide adenine dinucleotide phosphate - reduced | cytosol | 1.1.1.21 | SWS_RS17300 or SWS_RS11590 | -
L-ribulose-5-phosphate 3-epimerase | L-Ribulose 5-phosphate ⇌ L-Xylulose 5-phosphate | cytosol | 5.1.3.22, 5.-.-.- | 1157012.3.1972_38.peg | -
UDPglucoseNAD+ oxidoreductase | Water + 2 Nicotinamide adenine dinucleotide + UDPglucose ⇌ 3 proton + 2 Nicotinamide adenine dinucleotide - reduced + UDP-D-glucuronate | cytosol | 1.1.1.22 | - | -